Reactions with no subsystem in Spirosoma linguale (strain ATCC 33905 / DSM 74 / LMG 10896) (part 1 of 6)
Subsystem of Path2Models BMID000000141230, a genome-scale metabolic model of Spirosoma linguale (strain ATCC 33905 / DSM 74 / LMG 10896). It holds 748 reactions and 811 genes.

1. citrate hydroxymutase, EC 4.2.1.3
   isocitrate(3-) <=> citrate  (intracellular)
   Genes: Slin_2025
   KEGG R01324

2. citrate oxaloacetate-lyase (forming acetate from the pro-S carboxymethyl group of citrate), EC 4.1.3.6
   citrate <=> acetate + oxaloacetate  (intracellular)
   Genes: Slin_5036
   KEGG R00362

3. O3-acetyl-L-serine:thiosulfate 2-amino-2-carboxyethyltransferase (reducing, L-cysteine-forming), EC 2.5.1.47, 2.5.1.49, 4.2.99.8
   H(+) + thioredoxin + trioxidosulfanidosulfate(1-) + O-acetyl-L-serine zwitterion <=> thioredoxin disulfide + acetate + L-cysteine zwitterion + HSO(3)(-)  (intracellular)
   Genes: Slin_1589 or Slin_4776 or Slin_5857 or Slin_0217
   KEGG R04859

4. MNXR36842_i, EC 3.1.1.72
   H2O + acetylxylan <=> acetate + xylan  (intracellular)
   Genes: MetaCyc_GHKB_2239_MONOMER or MetaCyc_GHKB_5668_MONOMER

5. O-acetyl-L-homoserine:methanethiol 3-amino-3-carboxypropyltransferase, EC 2.5.1.49, 4.2.99.10
   H(+) + acetate + L-methionine zwitterion <=> methanethiol + O-acetyl-L-homoserine zwitterion  (intracellular)
   Genes: MetaCyc_GHKB_4281_MONOMER or MetaCyc_GHKB_217_MONOMER
   KEGG R00651

6. RXN-14007
   1-methylthio-xylulose 5-phosphate: C6H11O7PS + 2 H(+) <=> 1-deoxy-D-xylulose 5-phosphate(2-) + methanethiol  (intracellular)

7. R07464
   4-methyl-5-(2-phosphonatooxyethyl)thiazole(2-) <=> C15815 + 1-deoxy-D-xylulose 5-phosphate(2-) + L-tyrosine zwitterion  (intracellular)
   Genes: Slin_6574 or Slin_6575
   KEGG R07464

8. R07465
   2-iminoacetate + C15815 + L-tyrosine zwitterion <=> 4-methyl-5-(2-phosphonatooxyethyl)thiazole(2-)  (intracellular)
   Genes: Slin_6574
   KEGG R07465

9. MNXR24802_i, EC 2.8.1.10
   2-iminoacetate + 1-deoxy-D-xylulose 5-phosphate(2-) + a thiocarboxy-adenylated-[ThiS-Protein] <=> a ThiS sulfur-carrier protein + 2 H2O + (R,Z)- 2-(2-carboxy-4-methylthiazol-5(2H)-ylidene)ethyl phosphate  (intracellular)

10. MNXR24017_i, EC 2.7.7.73
   diphosphate(3-) + a carboxy-adenylated-[ThiS sulfur-carrier protein] <=> a ThiS sulfur-carrier protein + ATP  (intracellular)

11. MNXR62641_i, EC 2.5.1.3
   2 H(+) + 2-Methyl-4-amino-5-hydroxymethylpyrimidine diphosphate + (R,Z)- 2-(2-carboxy-4-methylthiazol-5(2H)-ylidene)ethyl phosphate <=> diphosphate(3-) + CO(2) + thiamine(1+) monophosphate(2-)  (intracellular)
   Genes: MetaCyc_GHKB_3520_MONOMER or MetaCyc_GHKB_6632_MONOMER

12. pyruvate:NAD+ 2-oxidoreductase (CoA-acetylating), EC 1.2.1.-, 1.2.1.51, 1.2.4.1, 1.8.1.4, 2.3.1.12
   CoA + pyruvate + NAD(+) <=> NADH(2-) + CO(2) + acetyl-CoA(4-)  (intracellular)
   Genes: Slin_0529 or Slin_5165 or Slin_5509 or Slin_5752 or Slin_6035 or MetaCyc_GHKB_6089_MONOMER
   KEGG R00209

13. Acetyl-CoA:carbon-dioxide ligase (ADP-forming), EC 6.4.1.2
   acetyl-CoA(4-) + Carboxybiotin-carboxyl-carrier protein <=> malonyl-CoA(5-) + Holo-[carboxylase]  (intracellular)
   Genes: Slin_2715 or Slin_4392 or Slin_5245 or Slin_5246
   KEGG R04386

14. biotin-carboxyl-carrier-protein:carbon-dioxide ligase (ADP-forming), EC 6.3.4.14
   ATP + bicarbonate + Holo-[carboxylase] <=> Carboxybiotin-carboxyl-carrier protein + ADP + phosphate  (intracellular)
   Genes: Slin_5245 or Slin_2715 or Slin_4392 or Slin_5246
   KEGG R04385

15. MNXR63000_i
   H(+) + CoA + H2O + N-acetylglutaminylglutamine <=> acetyl-CoA(4-) + 2 L-glutamine zwitterion  (intracellular)

16. MNXR19386_i, EC 2.3.1.180
   CoA + CO(2) + an acetoacetyl-[acp] <=> acetyl-CoA(4-) + a malonyl-[acp]  (intracellular)
   Genes: MetaCyc_GHKB_5187_MONOMER

17. MNXR37931_i
   a cis-Δ3-decenoyl-[acp] + a malonyl-[acp] <=> a 3-oxo-cis-Δ5-dodecenoyl-[acp] + CO(2) + holo-[acyl-carrier protein]  (intracellular)
   Genes: MetaCyc_GHKB_5187_MONOMER

18. MNXR24130_i, EC 1.1.1.100
   H(+) + a 3-oxo-cis-Δ5-dodecenoyl-[acp] + NADPH <=> a 3R-hydroxy cis Δ5-dodecenoyl-[acp] + NADP(+)  (intracellular)
   Genes: MetaCyc_GHKB_1378_MONOMER

19. MNXR24131_i, EC 4.2.1.59
   a trans-Δ3-cis-Δ5-dodecenoyl-[acp] + H2O <=> a 3R-hydroxy cis Δ5-dodecenoyl-[acp]  (intracellular)

20. RXN-14050
   1-pyrroline-3-hydroxy-5-carboxylate + NADP(+) + 2 H2O <=> NADPH + H(+) + 4-hydroxy-L-glutamate: C5H8NO5  (intracellular)
   Genes: MetaCyc_GHKB_5563_MONOMER

21. MNXR22342_i, EC 1.1.1.145
   H(+) + NADPH + 3-[(3aS,4S,7aS)-7a-methyl-1,5-dioxo-octahydro-1H-inden-4-yl]propanoyl-CoA <=> 5-hydroxy-3-[(3aS,4S,5R,7aS)-7a-methyl-1,5-dioxo-octahydro-1H-inden-4-yl]propanoyl-CoA + NADP(+)  (intracellular)

22. MNXR62680_i, EC 1.3.99.-
   AH2 + (2E)-3-[(3aS,4S,5R,7aS)-5-hydroxy-7a-methyl-1-oxo-octahydro-1H-inden-4-yl]prop-2-enoyl-CoA <=> 5-hydroxy-3-[(3aS,4S,5R,7aS)-7a-methyl-1,5-dioxo-octahydro-1H-inden-4-yl]propanoyl-CoA + an oxidized electron acceptor  (intracellular)

23. succinate:acceptor oxidoreductase, EC 1.3.99.1
   AH2 + fumarate(2-) <=> succinate(2-) + an oxidized electron acceptor  (intracellular)
   Genes: Slin_5009 or Slin_5010 or Slin_5011 or MetaCyc_GHKB_5045_MONOMER or MetaCyc_GHKB_5331_MONOMER or MetaCyc_GHKB_5046_MONOMER
   KEGG R00412

24. MNXR63485_i, EC 1.97.1.3
   AH2 + poly(sulfide) macromolecule <=> poly(sulfide) macromolecule + hydrogen sulfide + an oxidized electron acceptor  (intracellular)
   Genes: MetaCyc_GHKB_5713_MONOMER

25. MNXR37787_i
   H(+) + poly(sulfide) macromolecule <=> elemental sulfur + hydrogen sulfide  (intracellular)

26. MNXR24790_i
   elemental sulfur + glutathione <=> S-sulfanylglutathionate(1-)  (intracellular)

27. MNXR37333_i
   2 H(+) + 2 S-sulfanylglutathionate(1-) <=> bisorganyltrisulfane + hydrogen sulfide  (intracellular)

28. MNXR63990_i, EC 2.8.1.8
   2 5'-deoxyadenosine + 2 L-methionine zwitterion + a [lipoyl-carrier protein] N6-lipoyl-L-lysine <=> 2 S-adenosyl-L-methionine + a [lipoyl-carrier protein] N6-octanoyl-L-lysine + 2 hydrogen sulfide  (intracellular)
   Genes: MetaCyc_GHKB_446_MONOMER

29. MNXR63989_i, EC 2.3.1.181
   an octanoyl-[acp] + lipoylprotein <=> a [lipoyl-carrier protein] N6-octanoyl-L-lysine + holo-[acyl-carrier protein]  (intracellular)
   Genes: MetaCyc_GHKB_5925_MONOMER

30. MNXR62756_i, EC 2.3.1.-
   a [glycine-cleavage complex H protein] N6-octanoyl-L-lysine + lipoylprotein <=> a [lipoyl-carrier protein] N6-octanoyl-L-lysine + glycine cleavage system lipoyl carrier  (intracellular)

31. MNXR63877_i
   ATP + octanoate + lipoylprotein <=> diphosphate(3-) + AMP + a [lipoyl-carrier protein] N6-octanoyl-L-lysine  (intracellular)

32. MNXR20784_i, EC 6.3.4.5
   H(+) + canavaninosuccinate + diphosphate(3-) + AMP <=> O-ureidohomoserine + ATP + L-aspartate(1-)  (intracellular)
   Genes: MetaCyc_GHKB_407_MONOMER

33. MNXR55084_i, EC 1.4.3.-, 1.4.3.16
   H(+) + succinate(2-) + Iminoaspartate <=> L-aspartate(1-) + fumarate(2-)  (intracellular)
   Genes: MetaCyc_GHKB_5170_MONOMER

34. MNXR62985_i, EC 6.3.2.29
   ATP + L-aspartate(1-) + cyanophycin primer <=> ADP + phosphate + cyanophycin primer-L-aspartate  (intracellular)
   Genes: MetaCyc_GHKB_4183_MONOMER

35. MNXR62986_i, EC 6.3.2.30
   ATP + L-argininium(1+) + cyanophycin primer-L-aspartate <=> ADP + cyanophycin macromolecule + phosphate  (intracellular)
   Genes: MetaCyc_GHKB_4183_MONOMER

36. MNXR61844_i, EC 6.3.2.30
   ADP + cyanophycin macromolecule + phosphate <=> [cyanophycin]-L-aspartate + ATP + L-argininium(1+)  (intracellular)
   Genes: MetaCyc_GHKB_4183_MONOMER

37. MNXR61843_i, EC 6.3.2.29
   ATP + L-aspartate(1-) + cyanophycin macromolecule <=> [cyanophycin]-L-aspartate + ADP + phosphate  (intracellular)
   Genes: MetaCyc_GHKB_4183_MONOMER

38. MNXR9564_i, EC 1.14.11.34
   H(+) + N(omega)-hydroxyarginine + CO(2) + succinate(2-) <=> 2-oxoglutarate + dioxygen + L-argininium(1+)  (intracellular)

39. 2-Oxoglutarate dehydrogenase complex, EC 1.2.1.52, 1.2.4.2, 1.8.1.4, 2.3.1.61
   CoA + 2-oxoglutarate + NAD(+) <=> NADH(2-) + CO(2) + succinyl-CoA(5-)  (intracellular)
   Genes: Slin_1356 or Slin_5027 or Slin_5028 or Slin_5752 or Slin_6035
   KEGG R08549

40. 2-oxoglutarate:[dihydrolipoyllysine-residue succinyltransferase]-lipoyllysine 2-oxidoreductase (decarboxylating, acceptor-succinylating), EC 1.2.4.2
   2 H(+) + 2-oxoglutarate + Enzyme N6-(lipoyl)lysine <=> CO(2) + [Dihydrolipoyllysine-residue succinyltransferase] S-succinyldihydrolipoyllysine  (intracellular)
   Genes: Slin_1356 or Slin_5027 or Slin_5028 or Slin_5752 or Slin_6035
   KEGG R01700

41. RXN-13158.c, EC 1.1.1.85
   NAD(+) + (2R,3S)-3-isopropylmalate(2-) <=> NADH(2-) + CO(2) + 4-methyl-2-oxopentanoate  (intracellular)
   Genes: Slin_5898 or MetaCyc_GHKB_5952_MONOMER
   KEGG R10052

42. MNXR61998_i, EC 1.2.4.4
   H(+) + 4-methyl-2-oxopentanoate + an [apo BCAA dehydrogenase E2 protein] N6-lipoyl-L-lysine <=> a [apo BCAA dehydrogenase E2 protein] N6-S-[3-methylbutanoyl]dihydrolipoyl-L-lysine + CO(2)  (intracellular)

43. MNXR61993_i, EC 2.3.1.168
   a [apo BCAA dehydrogenase E2 protein] N6-S-[3-methylbutanoyl]dihydrolipoyl-L-lysine + CoA <=> an [apo BCAA dehydrogenase E2 protein] N6-dihydrolipoyl-L-lysine + isovaleryl-CoA  (intracellular)

44. MNXR37192_i, EC 2.3.1.168
   2-methylbutanoyl-CoA + an [apo BCAA dehydrogenase E2 protein] N6-dihydrolipoyl-L-lysine <=> [lipoamide acyltransferase] N6-S-[2-methylbutanoyl]dihydrolipoyl-L-lysine + CoA  (intracellular)

45. MNXR20554_i, EC 1.2.4.4
   (S)-3-methyl-2-oxovalerate + an [apo BCAA dehydrogenase E2 protein] N6-lipoyl-L-lysine <=> [lipoamide acyltransferase] N6-S-[2-methylbutanoyl]dihydrolipoyl-L-lysine + CO(2)  (intracellular)

46. 2-oxoglutarate:oxygen oxidoreductase (decarboxylating, ethylene-forming), EC 1.13.12.19
   2 H(+) + 2-oxoglutarate + dioxygen <=> 3 CO(2) + H2O + ethene  (intracellular)
   KEGG R09784

47. (S)-3-methyl-2-oxopentanoate:NAD+ 2-oxidoreductase (CoA-methylbutanoylating), EC 1.2.1.-, 1.2.1.25
   CoA + (S)-3-methyl-2-oxovalerate + NAD(+) <=> NADH(2-) + CO(2) + 2-methylbutanoyl-CoA  (intracellular)
   Genes: MetaCyc_GHKB_6089_MONOMER
   KEGG R03171

48. MNXR36760_i, EC 1.3.8.5
   an oxidized electron-transfer flavoprotein + 2-methylbutanoyl-CoA <=> a reduced electron-transfer flavoprotein + 2-methylbut-2-enoyl-CoA  (intracellular)

49. MNXR24757_i, EC 1.5.8.3
   H2O + an oxidized electron-transfer flavoprotein + sarcosine <=> a reduced electron-transfer flavoprotein + glycine + formaldehyde  (intracellular)

50. MNXR63858_i, EC 1.3.8.4
   an oxidized electron-transfer flavoprotein + isovaleryl-CoA <=> a reduced electron-transfer flavoprotein + 3-methylcrotonyl-CoA  (intracellular)

51. MNXR20180_i, EC 1.3.8.1
   crotonoyl-CoA(4-) + a reduced electron-transfer flavoprotein <=> an oxidized electron-transfer flavoprotein + butanoyl-CoA  (intracellular)
   Genes: MetaCyc_GHKB_5687_MONOMER

52. MNXR62994_i, EC 1.3.8.1
   an oxidized electron-transfer flavoprotein + a short-chain 2,3,4-saturated fatty acyl CoA <=> a reduced electron-transfer flavoprotein + a short-chain trans-2,3-dehydroacyl-CoA  (intracellular)
   Genes: MetaCyc_GHKB_5687_MONOMER

53. MNXR61623_i, EC 2.8.3.9
   acetoacetate + butanoyl-CoA <=> butyrate + acetoacetyl-CoA  (intracellular)

54. MNXR61848_i, EC 6.2.1.16
   diphosphate(3-) + AMP + acetoacetyl-CoA <=> CoA + acetoacetate + ATP  (intracellular)
   Genes: MetaCyc_GHKB_4453_MONOMER

55. MNXR64155_i, EC 2.8.3.5
   acetoacetate + succinyl-CoA <=> succinate(2-) + acetoacetyl-CoA  (intracellular)
   Genes: MetaCyc_GHKB_1539_MONOMER

56. MNXR62395_i, EC 2.3.1.194
   H(+) + acetyl-CoA(4-) + malonyl-CoA <=> CoA + CO(2) + acetoacetyl-CoA  (intracellular)
   Genes: MetaCyc_GHKB_4453_MONOMER

57. MNXR61851_i, EC 2.3.1.9
   CoA + acetoacetyl-CoA <=> 2 acetyl-CoA(4-)  (intracellular)
   Genes: MetaCyc_GHKB_5147_MONOMER or MetaCyc_GHKB_2691_MONOMER

58. MNXR63950_i, EC 2.3.1.16, 2.3.1.n11
   CoA + 3-oxo-5,6-dehydrosuberyl-CoA <=> acetyl-CoA(4-) + 2,3-dehydroadipyl-CoA  (intracellular)
   Genes: MetaCyc_GHKB_1538_MONOMER

59. MNXR63951_i, EC 4.2.1.17
   H2O + 2,3-dehydroadipyl-CoA <=> 3-hydroxyadipyl-CoA  (intracellular)
   Genes: MetaCyc_GHKB_630_MONOMER or MetaCyc_GHKB_1513_MONOMER or MetaCyc_GHKB_1567_MONOMER or MetaCyc_GHKB_4419_MONOMER or MetaCyc_GHKB_5686_MONOMER

60. MNXR55229_i
   3 H(+) + acetyl-CoA(4-) + 3-hydroxyadipyl-CoA <=> CoA + 2-[(1R,6S)-1,6-dihydroxycyclohexa-2,4-dien-1-yl]acetyl-coA + 2 H2O  (intracellular)
   Genes: MetaCyc_GHKB_630_MONOMER or MetaCyc_GHKB_1513_MONOMER or MetaCyc_GHKB_1567_MONOMER or MetaCyc_GHKB_4419_MONOMER

61. acetyl-CoA:acetoin O-acetyltransferase, EC 2.3.1.190
   H(+) + NADH(2-) + acetyl-CoA(4-) + acetaldehyde <=> CoA + acetoin + NAD(+)  (intracellular)
   KEGG R09524

62. 2-Propyn-1-al:NAD+ oxidoreductase, EC 1.2.1.3
   H2O + prop-2-ynal + NAD(+) <=> 2 H(+) + NADH(2-) + propynoate  (intracellular)
   Genes: Slin_1742 or Slin_2333 or Slin_3069
   KEGG R02940

63. MNXR61443_i, EC 1.1.1.178
   H(+) + NADH(2-) + 2-methylacetoacetyl-CoA(4-) <=> 2-methyl-3-hydroxybutyryl-CoA + NAD(+)  (intracellular)
   Genes: MetaCyc_GHKB_1514_MONOMER

64. MNXR64201_i, EC 4.2.1.17
   H2O + 2-methylbut-2-enoyl-CoA <=> 2-methyl-3-hydroxybutyryl-CoA  (intracellular)
   Genes: MetaCyc_GHKB_630_MONOMER or MetaCyc_GHKB_1513_MONOMER or MetaCyc_GHKB_1567_MONOMER or MetaCyc_GHKB_4419_MONOMER or MetaCyc_GHKB_5686_MONOMER

65. MNXR61624_i, EC 1.2.1.-
   CoA + 4-methyl-2-oxopentanoate + NAD(+) <=> NADH(2-) + CO(2) + isovaleryl-CoA  (intracellular)
   Genes: MetaCyc_GHKB_6089_MONOMER

66. MNXR22886_i, EC 4.1.1.72
   H(+) + 3-methyl-2-oxobutanoate <=> CO(2) + isobutyraldehyde  (intracellular)

67. MNXR22890_i, EC 1.1.1.1
   H(+) + NADH(2-) + isobutyraldehyde <=> isobutanol + NAD(+)  (intracellular)
   Genes: MetaCyc_GHKB_1811_MONOMER

68. MNXR61936_i, EC 1.3.1.76
   2 H(+) + NADH(2-) + sirohydrochlorin <=> H(+) + precorrin-2(7-) + NAD(+)  (intracellular)
   Genes: MetaCyc_GHKB_478_MONOMER

69. MNXR6043_i, EC 2.1.1.107
   S-adenosyl-L-homocysteine + precorrin-2(7-) <=> S-adenosyl-L-methionine + precorrin-1(8-)  (intracellular)
   Genes: MetaCyc_GHKB_2241_MONOMER or MetaCyc_GHKB_3036_MONOMER or MetaCyc_GHKB_3734_MONOMER

70. S-adenosyl-L-methionine:uroporphyrinogen-III C-methyltransferase, EC 2.1.1.107
   H(+) + S-adenosyl-L-homocysteine + precorrin-1(8-) <=> S-adenosyl-L-methionine + uroporphyrinogen III(8-)  (intracellular)
   KEGG R07237

71. MNXR57578_i, EC 4.1.99.19
   2 H(+) + 2-iminoacetate + 5'-deoxyadenosine + L-methionine zwitterion + 4-methylphenol + an oxidized electron acceptor <=> S-adenosyl-L-methionine + AH2 + L-tyrosine zwitterion  (intracellular)
   Genes: MetaCyc_GHKB_6634_MONOMER

72. MNXR62255_i
   2 H(+) + ascorbate + an oxidized electron acceptor <=> AH2 + Ascorbate radical  (intracellular)

73. MNXR63289_i
   H(+) + 2-acetyllactate + an oxidized electron acceptor <=> CO(2) + butane-2,3-dione + AH2  (intracellular)

74. donor:hydrogen-peroxide oxidoreductase, EC 1.11.1.16, 1.11.1.21, 1.11.1.7
   2 H2O + an oxidized electron acceptor <=> hydrogen peroxide + AH2  (intracellular)
   Genes: MetaCyc_GHKB_3790_MONOMER or MetaCyc_GHKB_5123_MONOMER
   KEGG R03532

75. (R)-2-hydroxy-acid:acceptor 2-oxidoreductase, EC 1.1.99.6
   pyruvate + AH2 <=> (R)-lactate + an oxidized electron acceptor  (intracellular)
   Genes: MetaCyc_GHKB_324_MONOMER or MetaCyc_GHKB_1076_MONOMER or MetaCyc_GHKB_2238_MONOMER or MetaCyc_GHKB_3575_MONOMER or MetaCyc_GHKB_4730_MONOMER
   KEGG R00297

76. L-sorbose:acceptor 1-oxidoreductase, EC 1.1.99.32
   AH2 + L-xylo-hexos-2-ulose <=> L-sorbopyranose + an oxidized electron acceptor  (intracellular)
   Genes: MetaCyc_GHKB_5696_MONOMER
   KEGG R09551

77. D-Sorbitol:(acceptor) 1-oxidoreductase, EC 1.1.99.21
   AH2 + L-sorbopyranose <=> D-glucitol + an oxidized electron acceptor  (intracellular)
   Genes: MetaCyc_GHKB_5508_MONOMER
   KEGG R01697

78. MNXR61456_i, EC 1.14.19.2
   2 H2O + an oleoyl-[acp] + an oxidized electron acceptor <=> AH2 + dioxygen + a stearoyl-[acp]  (intracellular)
   Genes: MetaCyc_GHKB_4619_MONOMER

79. MNXR62055_i, EC 1.14.-.-
   H2O + 3-demethylubiquinol-8 + an oxidized electron acceptor <=> 5-methoxy-2-methyl-3-octaprenylhydroquinone + AH2 + dioxygen  (intracellular)

80. MNXR36762_i, EC 2.1.1.201
   H(+) + 5-methoxy-2-methyl-3-octaprenylhydroquinone + S-adenosyl-L-homocysteine <=> S-adenosyl-L-methionine + 6-methoxy-2-octaprenylhydroquinone  (intracellular)
   Genes: MetaCyc_GHKB_6513_MONOMER

81. MNXR36761_i, EC 1.14.13.-
   H2O + NADP(+) + 6-methoxy-2-octaprenylhydroquinone <=> H(+) + 2-methoxy-6-(all-trans-octaprenyl)phenol + dioxygen + NADPH  (intracellular)

82. MNXR22261_i, EC 1.4.3.19
   H(+) + 2-iminoacetate + hydrogen peroxide <=> glycine + dioxygen  (intracellular)

83. MNXR20389_i, EC 1.4.4.2
   glycine + a [glycine-cleavage complex H protein] N6-lipoyl-L-lysine <=> a [glycine-cleavage complex H protein] N6-aminomethyldihydrolipoyl-L-lysine + CO(2)  (intracellular)
   Genes: MetaCyc_GHKB_5242_MONOMER

84. MNXR20390_i, EC 2.1.2.10
   a [glycine-cleavage complex H protein] N6-aminomethyldihydrolipoyl-L-lysine + (6S)-5,6,7,8-tetrahydrofolate <=> a [glycine-cleavage complex H protein] N6-dihydrolipoyl-L-lysine + NH4(+) + (6R)-5,10-methylenetetrahydrofolate  (intracellular)

85. MNXR23378_i, EC 1.8.1.4
   H(+) + NADH(2-) + a [glycine-cleavage complex H protein] N6-lipoyl-L-lysine <=> a [glycine-cleavage complex H protein] N6-dihydrolipoyl-L-lysine + NAD(+)  (intracellular)
   Genes: MetaCyc_GHKB_5800_MONOMER or MetaCyc_GHKB_6089_MONOMER

86. 4-(phosphonooxy)threonine:NAD oxidoreductase, EC 1.1.1.262
   NADH(2-) + 3-ammonio-2-oxopropyl phosphate(1-) + CO(2) <=> 4-(phosphonooxy)-L-threonine + NAD(+)  (intracellular)
   Genes: MetaCyc_GHKB_323_MONOMER
   KEGG R05837

87. MNXR63912_i, EC 1.6.5.3, 1.6.5.9
   H(+) + NADH(2-) + L-glutamine residue <=> an ubiquinol + NAD(+)  (intracellular)
   Genes: MetaCyc_GHKB_3653_MONOMER or MetaCyc_GHKB_4948_MONOMER or MetaCyc_GHKB_5136_MONOMER or MetaCyc_GHKB_5145_MONOMER

88. MNXR64189_i, EC 1.3.5.1
   succinate(2-) + L-glutamine residue <=> an ubiquinol + fumarate(2-)  (intracellular)
   Genes: MetaCyc_GHKB_5045_MONOMER or MetaCyc_GHKB_5331_MONOMER

89. MNXR63900_i, EC 1.1.5.3
   L-glutamine residue + sn-glycerol 3-phosphate(2-) <=> an ubiquinol + glycerone phosphate  (intracellular)
   Genes: MetaCyc_GHKB_6105_MONOMER

90. MNXR62271_i, EC 1.1.5.5
   ethanol + L-glutamine residue <=> an ubiquinol + acetaldehyde  (intracellular)
   Genes: MetaCyc_GHKB_1811_MONOMER

91. MNXR61961_i, EC 1.1.5.2
   beta-D-glucose + L-glutamine residue <=> an ubiquinol + D-glucono-1,5-lactone  (intracellular)
   Genes: MetaCyc_GHKB_1176_MONOMER or MetaCyc_GHKB_1597_MONOMER or MetaCyc_GHKB_1839_MONOMER or MetaCyc_GHKB_3996_MONOMER or MetaCyc_GHKB_3983_MONOMER

92. MNXR62045_i, EC 1.6.5.3
   5 H(+) + NADH(2-) + L-glutamine residue <=> 4 H(+) + an ubiquinol + NAD(+)  (intracellular)
   Genes: MetaCyc_GHKB_3653_MONOMER or MetaCyc_GHKB_3917_MONOMER or MetaCyc_GHKB_4947_MONOMER or MetaCyc_GHKB_4948_MONOMER or MetaCyc_GHKB_5136_MONOMER or MetaCyc_GHKB_5145_MONOMER or MetaCyc_GHKB_5997_MONOMER or MetaCyc_GHKB_5999_MONOMER or MetaCyc_GHKB_6000_MONOMER or MetaCyc_GHKB_6563_MONOMER

93. MNXR61449_i, EC 1.10.2.2
   2 a reduced c-type cytochrome + L-glutamine residue <=> an ubiquinol + 2 ferricytochrome c  (intracellular)

94. MNXR63948_i, EC 1.3.5.2, 1.3.99.11
   (S)-dihydroorotate + L-glutamine residue <=> an ubiquinol + orotate  (intracellular)
   Genes: MetaCyc_GHKB_5904_MONOMER

95. MNXR61920_i, EC 1.1.2.4
   2 H(+) + 2 a reduced c-type cytochrome + pyruvate <=> 2 ferricytochrome c + (R)-lactate  (intracellular)
   Genes: MetaCyc_GHKB_4685_MONOMER or MetaCyc_GHKB_5100_MONOMER

96. MNXR61915_i, EC 1.11.1.5
   2 H2O + 2 ferricytochrome c <=> 2 a reduced c-type cytochrome + hydrogen peroxide  (intracellular)
   Genes: MetaCyc_GHKB_996_MONOMER or MetaCyc_GHKB_2397_MONOMER or MetaCyc_GHKB_3514_MONOMER

97. MNXR61914_i, EC 1.9.3.1
   2 H2O + 4 ferricytochrome c <=> 4 a reduced c-type cytochrome + dioxygen  (intracellular)
   Genes: MetaCyc_GHKB_4979_MONOMER or MetaCyc_GHKB_5717_MONOMER or MetaCyc_GHKB_5721_MONOMER or MetaCyc_GHKB_5722_MONOMER or MetaCyc_GHKB_7009_MONOMER or MetaCyc_GHKB_2177_MONOMER or MetaCyc_GHKB_3587_MONOMER or MetaCyc_GHKB_3764_MONOMER or MetaCyc_GHKB_5718_MONOMER

98. MNXR61999_i, EC 1.1.2.3
   (S)-lactate + 2 ferricytochrome c <=> 2 a reduced c-type cytochrome + pyruvate  (intracellular)
   Genes: MetaCyc_GHKB_235_MONOMER

99. 2-Acetolactate pyruvate-lyase (carboxylating), EC 2.2.1.6
   pyruvate + 2-Hydroxyethyl-ThPP <=> H(+) + 2-acetyllactate + Thiamine diphosphate  (intracellular)
   Genes: Slin_5913 or Slin_5914
   KEGG R03050, R04672

100. MNXR62612_i
   Thiamine diphosphate + a [pyruvate dehydrogenase E2 protein] N6-S-acetyldihydrolipoyl-L-lysine <=> a [pyruvate dehydrogenase E2 protein] N6-lipoyl-L-lysine + 2-Hydroxyethyl-ThPP  (intracellular)
   Genes: MetaCyc_GHKB_5549_MONOMER

101. MNXR24112_i, EC 1.2.4.1
   H(+) + pyruvate + a [pyruvate dehydrogenase E2 protein] N6-lipoyl-L-lysine <=> CO(2) + a [pyruvate dehydrogenase E2 protein] N6-S-acetyldihydrolipoyl-L-lysine  (intracellular)
   Genes: MetaCyc_GHKB_5549_MONOMER

102. MNXR24111_i, EC 2.3.1.12
   CoA + a [pyruvate dehydrogenase E2 protein] N6-S-acetyldihydrolipoyl-L-lysine <=> a [pyruvate dehydrogenase E2 protein] N6-dihydrolipoyl-L-lysine + acetyl-CoA(4-)  (intracellular)

103. MNXR24110_i, EC 1.8.1.4
   H(+) + NADH(2-) + a [pyruvate dehydrogenase E2 protein] N6-lipoyl-L-lysine <=> a [pyruvate dehydrogenase E2 protein] N6-dihydrolipoyl-L-lysine + NAD(+)  (intracellular)

104. MNXR62675_i, EC 1.2.1.-
   H(+) + NADH(2-) + propanoyl-CoA <=> CoA + NAD(+) + propanal  (intracellular)

105. MNXR61625_i
   CoA + 2-oxoglutarate + NAD(+) <=> NADH(2-) + CO(2) + succinyl-CoA  (intracellular)
   Genes: MetaCyc_GHKB_5064_MONOMER

106. MNXR64187_i, EC 6.2.1.5
   ADP + phosphate + succinyl-CoA <=> CoA + succinate(2-) + ATP  (intracellular)
   Genes: MetaCyc_GHKB_3254_MONOMER or MetaCyc_GHKB_983_MONOMER

107. R02508, EC 2.5.1.48
   H(+) + succinate(2-) + cystathionine <=> L-cysteine zwitterion + O-succinyl-L-homoserinate(1-)  (intracellular)
   Genes: Slin_1506 or Slin_3333
   KEGG R02508

108. MNXR21031_i
   (5-hydroxyindol-3-yl)acetaldehyde + L-cysteine zwitterion <=> 5-hydroxyindole thiazolidine carboxylate + H2O  (intracellular)

109. MNXR24160_i, EC 2.8.1.7
   L-cysteine zwitterion + an L-cysteine desulfurase <=> L-alanine zwitterion + an [L-cysteine desulfurase]-S-sulfanyl-L-cysteine  (intracellular)
   Genes: MetaCyc_GHKB_166_MONOMER or MetaCyc_GHKB_1503_MONOMER or MetaCyc_GHKB_4081_MONOMER or MetaCyc_GHKB_4716_MONOMER

110. MNXR22265_i
   AMP + an L-cysteine desulfurase + a thiocarboxy-adenylated-[ThiS-Protein] <=> an [L-cysteine desulfurase]-S-sulfanyl-L-cysteine + a carboxy-adenylated-[ThiS sulfur-carrier protein]  (intracellular)

111. MNXR49618_i
   an L-cysteine desulfurase + S-sulfanyl-[acceptor] <=> an [L-cysteine desulfurase]-S-sulfanyl-L-cysteine + a sulfur acceptor  (intracellular)
   Genes: MetaCyc_GHKB_166_MONOMER or MetaCyc_GHKB_1503_MONOMER or MetaCyc_GHKB_4081_MONOMER or MetaCyc_GHKB_4716_MONOMER

112. MNXR62633_i, EC 2.8.1.7
   H(+) + L-cysteine zwitterion + a sulfur acceptor <=> L-alanine zwitterion + S-sulfanyl-[acceptor]  (intracellular)
   Genes: MetaCyc_GHKB_166_MONOMER or MetaCyc_GHKB_1503_MONOMER or MetaCyc_GHKB_4081_MONOMER or MetaCyc_GHKB_4716_MONOMER

113. MNXR49040_i, EC 2.8.1.6
   H(+) + biotin + 2 5'-deoxyadenosine + 2 L-methionine zwitterion + an unsulfurated sulfur acceptor <=> dethiobiotin(1-) + 2 S-adenosyl-L-methionine + S-sulfanyl-[acceptor]  (intracellular)
   Genes: MetaCyc_GHKB_2421_MONOMER

114. MNXR24277_i
   S-adenosyl-L-homocysteine + a methylated ribosomal protein L11 <=> S-adenosyl-L-methionine + a non-methylated ribosomal protein L11  (intracellular)
   Genes: MetaCyc_GHKB_5663_MONOMER

115. S-Adenosyl-L-methionine:unsaturated-phospholipid methyltransferase (cyclizing), EC 2.1.1.79
   H(+) + S-adenosyl-L-homocysteine + a phospholipid cyclopropane fatty acid <=> a phospholipid olefinic fatty acid + S-adenosyl-L-methionine  (intracellular)
   Genes: MetaCyc_GHKB_4692_MONOMER
   KEGG R03411

116. MNXR19339_i, EC 2.1.1.100
   S-adenosyl-L-homocysteine + a protein c-terminal s-farnesyl-l-cysteine methyl ester <=> S-adenosyl-L-methionine + a protein c-terminal S-farnesyl-L-cysteine  (intracellular)
   Genes: MetaCyc_GHKB_1800_MONOMER

117. MNXR62389_i, EC 2.1.1.197
   S-adenosyl-L-homocysteine + malonyl-CoA methyl ester <=> S-adenosyl-L-methionine + malonyl-CoA  (intracellular)

118. MNXR62017_i, EC 2.3.1.39
   H(+) + holo-[acyl-carrier protein] + malonyl-CoA <=> CoA + a malonyl-[acp]  (intracellular)
   Genes: MetaCyc_GHKB_5048_MONOMER

119. MNXR64047_i, EC 2.3.1.41
   a cis-delta13-C32:1-[acp] + a malonyl-[acp] <=> a cis-delta15-3-oxo-C34:1-[acp] + CO(2) + holo-[acyl-carrier protein]  (intracellular)
   Genes: MetaCyc_GHKB_3040_MONOMER or MetaCyc_GHKB_4977_MONOMER or MetaCyc_GHKB_5286_MONOMER

120. MNXR64051_i, EC 1.1.1.100
   H(+) + a cis-delta15-3-oxo-C34:1-[acp] + NADPH <=> a cis-delta15-3-hydroxyC34:1-[acp] + NADP(+)  (intracellular)
   Genes: MetaCyc_GHKB_1378_MONOMER

121. RXN-14023
   glycolaldehyde + H(+) + NADPH <=> ethylene glycol + NADP(+)  (intracellular)
   Genes: MetaCyc_GHKB_801_MONOMER or MetaCyc_GHKB_1010_MONOMER or MetaCyc_GHKB_1751_MONOMER or MetaCyc_GHKB_3093_MONOMER or MetaCyc_GHKB_4440_MONOMER

122. MNXR62516_i, EC 1.2.1.-
   H(+) + H(+) + apo-4'-lycopenoate + NADPH <=> apo-4'-lycopenal + H2O + NADP(+)  (intracellular)
   Genes: MetaCyc_GHKB_801_MONOMER or MetaCyc_GHKB_1010_MONOMER or MetaCyc_GHKB_1751_MONOMER or MetaCyc_GHKB_3093_MONOMER or MetaCyc_GHKB_4440_MONOMER

123. MNXR5632_i, EC 1.1.1.-, 1.1.1.42
   H(+) + oxalatosuccinate(3-) + NADPH <=> D-threo-isocitrate(3-) + NADP(+)  (intracellular)
   Genes: MetaCyc_GHKB_3360_MONOMER or MetaCyc_GHKB_4345_MONOMER or MetaCyc_GHKB_4803_MONOMER

124. MNXR444_i, EC 4.2.1.3
   H2O + cis-aconitate(3-) <=> D-threo-isocitrate(3-)  (intracellular)
   Genes: MetaCyc_GHKB_2035_MONOMER

125. RXN-14047
   citrate <=> D-threo-isocitrate(3-)  (intracellular)
   Genes: MetaCyc_GHKB_2035_MONOMER

126. MNXR3069_i, EC 1.1.1.42
   D-threo-isocitrate(3-) + NADP(+) <=> CO(2) + 2-oxoglutarate + NADPH  (intracellular)
   Genes: MetaCyc_GHKB_3360_MONOMER or MetaCyc_GHKB_4345_MONOMER or MetaCyc_GHKB_4803_MONOMER

127. MNXR61480_i, EC 1.2.7.3
   CO(2) + 2 reduced ferredoxin + succinyl-CoA <=> CoA + 2 oxidized ferredoxin + 2-oxoglutarate  (intracellular)